iYL1228 strain model KP12777: Exchange
Organism: Klebsiella pneumoniae strain KP12777
20 reactions and 6 genes.

reaction | equation | compartment | EC | gene rule | PMID
4PCPpp: Tetrapeptide L,D-carboxypeptidase (periplasm) | L-alanine-D-glutamate-meso-2,6-diaminoheptanedioate-D-alanine + H2O -> L-alanine-D-glutamate-meso-2,6-diaminoheptanedioate + D-Alanine | periplasm | - | - | -
ACONIs: Aconitate isomerase (spontaneous) | Trans-Aconitate <-> Cis-Aconitate | cytosol | 5.3.3.7 | KPN_SPONT | -
AGM4PCPpp: N-Acetyl-D-glucosamine(anhydrous)N-Acetylmuramyl-tetrapeptide L,D-carboxypeptidase (periplasmic) | N-Acetyl-D-glucosamine(anhydrous)N-Acetylmuramyl-tetrapeptide + H2O -> D-Alanine + N-Acetyl-D-glucosamine(anhydrous)N-Acetylmuramyl-tripeptide | periplasm | - | - | -
AGMPTRCtpp: Agmatine/putrescine antiporter (periplasm) | Agmatine [periplasm] + Putrescine [cytosol] <-> Agmatine [cytosol] + Putrescine [periplasm] | several | - | KPN_00537 | -
AOBUTDs: L-2-amino-3-oxobutanoate decarboxylation (spontaneous) | L-2-Amino-3-oxobutanoate + H+ -> Aminoacetone + CO2 | cytosol | 1.1.1.381 | KPN_SPONT | -
BPNT: 3',5'-bisphosphate nucleotidase | H2O + Adenosine 3',5'-bisphosphate -> AMP C10H12N5O7P + Phosphate | cytosol | 3.1.3.7, 3.1.3.97 | - | -
DKMPPD: 2,3-diketo-5-methylthio-1-phosphopentane degradation reaction | 2,3-diketo-5-methylthio-1-phosphopentane + H2O + O2 -> 2-keto-4-methylthiobutyrate + Formate + 2 H+ + Phosphate | cytosol | - | - | -
UNK3: 2-keto-4-methylthiobutyrate transamination | 2-keto-4-methylthiobutyrate + L-Glutamate -> 2-Oxoglutarate + L-Methionine | cytosol | 2.6.1.5, 2.6.1.57 | - | -
DKMPPD3: 2,3-diketo-5-methylthio-1-phosphopentane degradation reaction | 2,3-diketo-5-methylthio-1-phosphopentane + 3 H2O + 2 NAD+ -> 2-keto-4-methylthiobutyrate + Formate + 4 H+ + 2 NADH + Phosphate | cytosol | - | - | -
DNAMTn2r: DNA (cytosine-5-)-methyltransferase | S-Adenosyl-L-methionine + DNA <-> S-Adenosyl-L-homocysteine + DNA 5-methylcytosine + H+ | cytosol | 2.1.1.37 | dcm [KPN_02428] | -
DNMPPA: Dihydroneopterin monophosphate dephosphorylase | Dihydroneopterin monophosphate + H2O -> Dihydroneopterin + Phosphate | cytosol | 3.6.1, 3.6.1.- | - | -
FCLT: Ferrochelatase | Fe2+ + Protoporphyrin -> 2 H+ + Protoheme C34H30FeN4O4 | cytosol | 4.99.1.1 | - | -
FFSD: Beta-fructofuranosidase | H2O + Sucrose 6-phosphate -> D-Fructose + D-Glucose 6-phosphate | cytosol | 3.2.1.26 | KPN_00513 | -
MACPT: Malonyl-ACP transferase | Acetyl-ACP + Malonate -> Acetate + Malonyl-[acyl-carrier protein] | cytosol | 2.3.1.187 | KPN_01563 | -
NADN: NAD nucleosidase | H2O + NAD+ -> ADPribose C15H21N5O14P2 + H+ + Nicotinamide | cytosol | 3.2.2.5, 3.2.2.6, 3.5.1.- | - | -
OPHHX3: 2-Octaprenylphenol hydroxylase (anaerobic) | 2-Octaprenylphenol + 2 ATP C10H12N5O13P3 + 3 H2O + NAD+ -> 2-Octaprenyl-6-hydroxyphenol + 2 ADP C10H12N5O10P2 + 3 H+ + NADH + 2 Phosphate | cytosol | - | - | -
PDX5PO2: Pyridoxine 5'-phosphate oxidase (anaerboic | NAD+ + Pyridoxine 5'-phosphate -> H+ + NADH + Pyridoxal 5'-phosphate | cytosol | - | - | -
PLIPA2A161pp: Phospholipase A2 (phosphatidate, n-C16:1) (periplasm) | H2O + 1,2-dihexadec-9-enoyl-sn-glycerol 3-phosphate -> 1-hexadec-9-enoyl-sn-glycerol 3-phosphate + H+ + Hexadecenoate (n-C16:1) | periplasm | - | pldA [KPN_04316] | -
R1PK: Ribose 1-phosphokinase | ATP C10H12N5O13P3 + Alpha-D-Ribose 1-phosphate -> ADP C10H12N5O10P2 + H+ + D-Ribose 1,5-bisphosphate | cytosol | - | - | -
ULA4Ntppi: Transport (cytoplasm to periplasm) | Undecaprenyl phosphate-4-amino-4-deoxy-L-arabinose [cytosol] -> Undecaprenyl phosphate-4-amino-4-deoxy-L-arabinose [periplasm] | several | - | - | -